Cardiolipin Biosynthesis CL(i-12:0/18:0/23:0/a-25:0) (SMP0320311)

Organism: Mus musculus
Category: Metabolite Pathway / Metabolic

Description
Cardiolipin (CL) is an important component of the inner mitochondrial membrane where it constitutes about 20% of the total lipid composition. It is essential for the optimal function of numerous enzymes that are involved in mitochondrial energy metabolism (Wikipedia). Cardiolipin biosynthesis occurs mainly in the mitochondria, but there also exists an alternative synthesis route for CDP-diacylglycerol that takes place in the endoplasmic reticulum. This second route may supplement this pathway. All membrane-localized enzymes are coloured dark green in the image. First, dihydroxyacetone phosphate (or glycerone phosphate) from glycolysis is used by the cytosolic enzyme glycerol-3-phosphate dehydrogenase [NAD(+)] to synthesize sn-glycerol 3-phosphate. Second, the mitochondrial outer membrane enzyme glycerol-3-phosphate acyltransferase esterifies an acyl-group to the sn-1 position of sn-glycerol 3-phosphate to form 1-acyl-sn-glycerol 3-phosphate (lysophosphatidic acid or LPA). Third, the enzyme 1-acyl-sn-glycerol-3-phosphate acyltransferase converts LPA into phosphatidic acid (PA or 1,2-diacyl-sn-glycerol 3-phosphate) by esterifying an acyl-group to the sn-2 position of the glycerol backbone. PA is then transferred to the inner mitochondrial membrane to continue cardiolipin synthesis. Fourth, magnesium-dependent phosphatidate cytidylyltransferase catalyzes the conversion of PA into CDP-diacylglycerol. Fifth, CDP-diacylglycerol--glycerol-3-phosphate 3-phosphatidyltransferase synthesizes phosphatidylglycerophosphate (PGP). Sixth, phosphatidylglycerophosphatase and protein-tyrosine phosphatase dephosphorylates PGP to form phosphatidylglycerol (PG). Last, cardiolipin synthase catalyzes the synthesis of cardiolipin by transferring a phosphatidyl group from a second CDP-diacylglycerol to PG. It requires a divalent metal cation cofactor.

References
PMID 3027100, PMID 3755721, PMID 3015943, PMID 1721057, PMID 16682971, PMID 16141072